One subsystem of AGORA2 Bacillus cereus Rock3 29, a genome-scale metabolic model of Bacillus cereus Rock3 29, version 2.01: 14 reactions and 25 genes.

reaction | equation | compartment | EC | gene rule | PMID
acetyl-CoA C-acyltransferase (butanoyl-CoA) (r) | Acetyl-CoA + Butanoyl-CoA ⇌ 3-Oxohexanoyl-CoA + CoA | cytosol | 2.3.1.16 | BCERE0020_RS24955 or (BCERE0020_RS16970 or BCERE0020_RS18635 or BCERE0020_RS23425) or (WP_001206331.1 or WP_001044657.1 or BCERE0020_RS18635 or BCERE0020_RS16970 or WP_000552062.1 or BCERE0020_RS23425 or WP_001077971.1) | -
acetyl-CoA C-acyltransferase (hexanoyl-CoA) (r) | Acetyl-CoA + Hexanoyl-CoA (n-C6:0CoA) ⇌ 3-Oxooctanoyl-CoA + CoA | cytosol | 2.3.1.16 | BCERE0020_RS24955 or (BCERE0020_RS23425 or BCERE0020_RS18635 or BCERE0020_RS16970) | -
acetyl-CoA C-acyltransferase (octanoyl-CoA) (r) | Acetyl-CoA + Octanoyl-CoA (n-C8:0CoA) ⇌ 3-Oxodecanoyl-CoA + CoA | cytosol | 2.3.1.16 | BCERE0020_RS24955 or (BCERE0020_RS16970 or BCERE0020_RS18635 or BCERE0020_RS23425) | -
acetyl-CoA C-acyltransferase (decanoyl-CoA) (r) | Acetyl-CoA + Decanoyl-CoA (n-C10:0CoA) ⇌ 3-Oxododecanoyl-CoA + CoA | cytosol | 2.3.1.16 | BCERE0020_RS24955 or (BCERE0020_RS16970 or BCERE0020_RS18635 or BCERE0020_RS23425) | -
acetyl-CoA C-acyltransferase (dodecanoyl-CoA) (r) | Acetyl-CoA + Dodecanoyl-CoA (n-C12:0CoA) ⇌ 3-Oxotetradecanoyl-CoA + CoA | cytosol | 2.3.1.16 | BCERE0020_RS24955 or (BCERE0020_RS16970 or BCERE0020_RS18635 or BCERE0020_RS23425) | -
acetyl-CoA C-acyltransferase (tetradecanoyl-CoA) (r) | Acetyl-CoA + Tetradecanoyl-CoA (n-C14:0CoA) ⇌ 3-oxopalmitoyl-CoA(4-) + CoA | cytosol | 2.3.1.16 | BCERE0020_RS24955 or (BCERE0020_RS23425 or BCERE0020_RS18635 or BCERE0020_RS16970) | -
O-Acylcarnitine acylhydrolase | H2O + O-Acylcarnitine ⇌ R total + L-Carnitine + H+ | cytosol | - | BCERE0020_RS15375 | -
Acetyl Coenzyme A Carboxylase | Acetyl-CoA + ATP + Bicarbonate → ADP + H+ + Malonyl-CoA + phosphate | cytosol | 6.4.1.2 | WP_000486760.1 or (BCERE0020_RS02495 or BCERE0020_RS06125 or BCERE0020_RS01910) | -
Malonyl Coenzyme A-Acp Transacylase | acyl carrier protein + Malonyl-CoA ⇌ CoA + Malonyl-[acyl-carrier protein] | cytosol | 2.3.1.85 | BCERE0020_RS17170 or WP_000515916.1 | -
Acetyl Coenzyme A Acp Transacylase | acyl carrier protein + Acetyl-CoA ⇌ Acetyl-ACP + CoA | cytosol | 2.3.1.38 | BCERE0020_RS05220 and BCERE0020_RS05225 | -
(3S)-3-Hydroxyacyl-CoA:NAD+ oxidoreductase | (S)-3-Hydroxyacyl-CoA + NAD+ ⇌ 3-Oxoacyl-CoA + H+ + NADH | cytosol | - | WP_000486372.1 or BCERE0020_RS23430 | -
(3R)-3-Hydroxyacyl-CoA:NADP+ oxidoreductase | NADP+ + (R)-3-Hydroxyacyl-CoA ⇌ 3-Oxoacyl-CoA + H+ + NADPH | cytosol | - | WP_000250411.1 or BCERE0020_RS05930 | -
(S)-3-Hydroxybutanoyl-CoA:NADP+ oxidoreductase | 3-Hydroxybutanoyl-CoA + NADP+ ⇌ Acetoacetyl-CoA + 2 H+ + NADPH | cytosol | - | WP_000538854.1 or BCERE0020_RS24950 | -
Palmitoyl-CoA:retinol O-acyltransferase | O2 + Palmitoyl-CoA (n-C16:0CoA) + All-trans-Retinol → Retinyl Palmitate + CoA + H2O | cytosol | - | WP_000067215.1 or BCERE0020_RS25145 | -

Genes: BCERE0020_RS24955, BCERE0020_RS16970, BCERE0020_RS18635, BCERE0020_RS23425, WP_001206331.1, WP_001044657.1, WP_000552062.1, WP_001077971.1, BCERE0020_RS15375, WP_000486760.1, BCERE0020_RS02495, BCERE0020_RS06125, BCERE0020_RS01910, BCERE0020_RS05220, BCERE0020_RS05225, WP_000486372.1, BCERE0020_RS23430, WP_000250411.1, BCERE0020_RS05930, WP_000538854.1, BCERE0020_RS24950, BCERE0020_RS17170, WP_000515916.1, WP_000067215.1, BCERE0020_RS25145

Subsystem: Fatty acid oxidation